One subsystem of AGORA2 Escherichia coli P0299438 7, a genome-scale metabolic model of Escherichia coli P0299438 7, version 2.01: 28 reactions and 17 genes.

1. oxidoreductase, EC 1.14.13.-
   2-Octaprenyl-3-methyl-6-methoxy-1,4-benzoquinone + NADPH + O2 => H2O + NADP+ + 2-Octaprenyl-3-methyl-5-hydroxy-6-methoxy-1,4-benzoquinone  (cytosol)
   Genes: 1116042.3.785_16.peg

2. 3-demethylubiquinone-9 3-o-methyltransferase, EC 2.1.1.64
   S-Adenosyl-L-methionine + 2-Octaprenyl-3-methyl-5-hydroxy-6-methoxy-1,4-benzoquinone <=> S-Adenosyl-L-homocysteine + Ubiquinone-8  (cytosol)
   Genes: 1116042.3.2609_11.peg or 1116042.3.2609_11.peg

3. S-adenosylmethione,2-demthylmenaquinone methyltransferase (menaquinone 7)
   S-Adenosyl-L-homocysteine + Menaquinol 7 + NADP+ => 2-Demethylmenaquinone 7 + S-Adenosyl-L-methionine + NADPH  (cytosol)

4. 1,4-dihydroxy-2-naphthoate polyprenyltransferase, EC 2.5.1.74
   2-Demethylmenaquinone 7 + CO2 + NADH + Diphosphate => 1,4-Dihydroxy-2-naphthoate + all-trans-Heptaprenyl diphosphate + NAD+  (cytosol)

5. 1,4-dihydroxy-2-naphthoate octaprenyltransferase
   1,4-Dihydroxy-2-naphthoate + all-trans-Octaprenyl diphosphate => 2-Demethylmenaquinone 8 + CO2 + H+ + Diphosphate  (cytosol)
   Genes: 1116042.3.4566.peg

6. S-adenosylmethione:2-demthylmenaquinone methyltransferase (menaquinone 8)
   2-Demethylmenaquinone 8 + S-Adenosyl-L-methionine <=> S-Adenosyl-L-homocysteine + H+ + Menaquinone 8  (cytosol)
   Genes: 1116042.3.4420.peg

7. 1,4-dihydroxy-2-naphthoate octaprenyltransferase, EC 2.5.1.74
   1,4-Dihydroxy-2-naphthoate + H+ + all-trans-Octaprenyl diphosphate => 2-Demethylmenaquinol 8 + CO2 + Diphosphate  (cytosol)

8. S-adenosylmethione:2-demthylmenaquinole methyltransferase (menaquinone 8), EC 2.1.1.163
   2-Demethylmenaquinol 8 + S-Adenosyl-L-methionine => S-Adenosyl-L-homocysteine + H+ + Menaquinol 8  (cytosol)

9. 3-Dimethylubiquinonol 3-methyltransferase, EC 2.1.1.64
   2-Octaprenyl-3-methyl-5-hydroxy-6-methoxy-1,4-benzoquinol + S-Adenosyl-L-methionine => S-Adenosyl-L-homocysteine + H+ + Ubiquinol-8  (cytosol)

10. 2-octaprenyl-6-hydroxyphenol methylase, EC 2.1.1.222, 2.1.1.64
   2-Octaprenyl-6-hydroxyphenol + S-Adenosyl-L-methionine => 2-Octaprenyl-6-methoxyphenol + S-Adenosyl-L-homocysteine + H+  (cytosol)
   Genes: 1116042.3.2609_11.peg or 1116042.3.2609_11.peg

11. 2-octaprenyl-6-methoxyphenol hydroxylase, EC 1.14.13.-
   2-Octaprenyl-6-methoxyphenol + O2 => 2-Octaprenyl-6-methoxy-1,4-benzoquinone + H2O  (cytosol)
   Genes: 1116042.3.3349.peg

12. 2-octaprenyl-6-methoxyphenol hydroxylase (anaerobic), EC 1.14.13.-
   2-Octaprenyl-6-methoxyphenol + 2 ATP + 3 H2O + NAD+ => 2-Octaprenyl-6-methoxy-1,4-benzoquinol + 2 ADP + 3 H+ + NADH + 2 phosphate  (cytosol)

13. 2-Octaprenyl-6-methoxy-benzoquinol methylase, EC 2.1.1.201
   2-Octaprenyl-6-methoxy-1,4-benzoquinol + S-Adenosyl-L-methionine => 2-Octaprenyl-3-methyl-6-methoxy- 1,4-benzoquinol + S-Adenosyl-L-homocysteine + H+  (cytosol)

14. 2-Octaprenyl-3-methyl-6-methoxy-1,4-benzoquinol hydroxylase (anaerobic), EC 1.14.13.-
   2-Octaprenyl-3-methyl-6-methoxy- 1,4-benzoquinol + 2 ATP + 3 H2O + NAD+ => 2-Octaprenyl-3-methyl-5-hydroxy-6-methoxy-1,4-benzoquinol + 2 ADP + 3 H+ + NADH + 2 phosphate  (cytosol)

15. Chorismate pyruvate lyase, EC 4.1.3.40
   chorismate => 4-hydroxybenzoate + Pyruvate  (cytosol)
   Genes: 1116042.3.4724_1.peg

16. Hydroxybenzoate octaprenyltransferase, EC 2.5.1.39
   4-hydroxybenzoate + all-trans-Octaprenyl diphosphate => 3-Octaprenyl-4-hydroxybenzoate + Diphosphate  (cytosol)
   Genes: 1116042.3.4725_4.peg

17. Octaprenyl-hydroxybenzoate decarboxylase, EC 4.1.1.-
   3-Octaprenyl-4-hydroxybenzoate + H+ => 2-Octaprenylphenol + CO2  (cytosol)
   Genes: 1116042.3.4428_6.peg

18. R04987, EC 1.14.13.-
   2-Octaprenylphenol + H+ + NADPH + O2 => 2-Octaprenyl-6-hydroxyphenol + H2O + NADP+  (cytosol)
   Genes: 1116042.3.3348.peg

19. 2-Octaprenylphenol hydroxylase (anaerobic)
   2-Octaprenylphenol + 2 ATP + 3 H2O + NAD+ => 2-Octaprenyl-6-hydroxyphenol + 2 ADP + 3 H+ + NADH + 2 phosphate  (cytosol)

20. 2 succinyl 6 hydroxy 2 4 cyclohexadiene 1 carboxylate synthase, EC 4.2.99.20, 2.2.1.9
   2-Oxoglutarate + H+ + Isochorismate <=> 2-Succinyl-6-hydroxy-2,4-cyclohexadiene-1-carboxylate + CO2 + Pyruvate  (cytosol)

21. O-succinylbenzoate-CoA synthase, EC 4.2.1.-
   2-Succinyl-6-hydroxy-2,4-cyclohexadiene-1-carboxylate => H2O + o-Succinylbenzoate  (cytosol)
   Genes: 1116042.3.2637.peg

22. o-succinylbenzoate-CoA ligase, EC 6.2.1.26
   ATP + CoA + o-Succinylbenzoate => AMP + Diphosphate + O-Succinylbenzoyl-CoA  (cytosol)
   Genes: 1116042.3.2636.peg

23. 1,4-dihydroxy-2-naphthoyl-CoA synthase
   H+ + O-Succinylbenzoyl-CoA => 1,4-Dihydroxy-2-naphthoyl-CoA + H2O  (cytosol)
   Genes: ECP02994387_RS11345

24. 1,4-dihydroxy-2-naphthoyl-CoA hydrolase
   1,4-Dihydroxy-2-naphthoyl-CoA + H2O => CoA + 1,4-Dihydroxy-2-naphthoate + H+  (cytosol)
   Genes: 1116042.3.1851.peg

25. naphthoate synthase, EC 4.1.3.36
   O-Succinylbenzoyl-CoA => CoA + 1,4-Dihydroxy-2-naphthoate  (cytosol)
   Genes: 1116042.3.2638.peg

26. isochorismate synthase, EC 5.4.99.6
   chorismate <=> Isochorismate  (cytosol)
   Genes: 1116042.3.2641.peg

27. 2-succinyl-5-enolpyruvyl-6-hydroxy-3-cyclohexene-1-carboxylic-acid synthase, EC 2.2.1.9
   2-Oxoglutarate + H+ + Isochorismate => 2-Succinyl-5-enolpyruvyl-6-hydroxy-3-cyclohexene-1-carboxylate + CO2  (cytosol)
   Genes: 1116042.3.2640.peg

28. 2-succinyl-6-hydroxy-2,4-cyclohexadiene-1-carboxylate synthase, EC 4.2.99.20
   2-Succinyl-5-enolpyruvyl-6-hydroxy-3-cyclohexene-1-carboxylate => 2-Succinyl-6-hydroxy-2,4-cyclohexadiene-1-carboxylate + Pyruvate  (cytosol)
   Genes: 1116042.3.2639.peg

Subsystem: Ubiquinone and other terpenoid-quinone biosynthesis